# Folate transport and metabolism - Streptomyces sp. YIM 121038
KEGG pathway styi04981
Organism: Streptomyces sp. YIM 121038 (Prokaryotes > Bacteria > Actinomycetota > Streptomyces)
Projected from a reference pathway through KEGG orthologs, so not all of it need apply to this organism.
Class: Organismal Systems > Digestive system

## Genes
  C9F11_17570: 5-formyltetrahydrofolate cyclo-ligase family protein [K01934; EC 6.3.3.2]
  folA (C9F11_05045): (GenBank) Dihydrofolate reductase [K00287; EC 1.5.1.3]
  glyA1 (C9F11_25380): (GenBank) Serine hydroxymethyltransferase [K00600; EC 2.1.2.1]
  glyA2 (C9F11_27735): (GenBank) Serine hydroxymethyltransferase [K00600; EC 2.1.2.1]
  glyA3 (C9F11_28325): (GenBank) Serine hydroxymethyltransferase 2 [K00600; EC 2.1.2.1]
  thyA1 (C9F11_05040): (GenBank) Thymidylate synthase [K00560; EC 2.1.1.45]
  thyA2 (C9F11_43380): (GenBank) Thymidylate synthase [K00560; EC 2.1.1.45]
  mmuM (C9F11_36900): (GenBank) Homocysteine S-methyltransferase [K00547; EC 2.1.1.10]
  metH (C9F11_08660): (GenBank) Methionine synthase [K00548; EC 2.1.1.13]
